Biosynthesis of cofactors - Mesorhizobium sp. WSM1497 (part 1 of 2)
KEGG pathway mesw01240
Organism: Mesorhizobium sp. WSM1497 (Prokaryotes > Bacteria > Alphaproteobacteria > Mesorhizobium)
Derived from the reference map by orthology, which does not show that the pathway is active here.
Class: Pathway map

## Cobalamin biosynthesis, aerobic, uroporphyrinogen III => precorrin 2 => cobyrinate a,c-diamide (module M00925, complete in this genome)
1. Uroporphyrinogen III => Precorrin 2. 2 S-Adenosyl-L-methionine + Uroporphyrinogen III <=> 2 S-Adenosyl-L-homocysteine + Precorrin 2 (R03194, EC 2.1.1.107). Catalysed by uroporphyrin-III C-methyltransferase / precorrin-2 dehydrogenase / sirohydrochlorin ferrochelatase: A9K65_009000; uroporphyrin-III C-methyltransferase: A9K65_017710.
2. Precorrin 2 => Precorrin 3A. S-Adenosyl-L-methionine + Precorrin 2 <=> S-Adenosyl-L-homocysteine + Precorrin 3A + H+ (R03948, EC 2.1.1.130). Catalysed by precorrin-2/cobalt-factor-2 C20-methyltransferase: A9K65_017740.
3. Precorrin 3A => Precorrin 3B. Precorrin 3A + Oxygen + NADH + H+ <=> Precorrin 3B + NAD+ + H2O (R05217, EC 1.14.13.83). Catalysed by precorrin-3B synthase: A9K65_017750.
4. Precorrin 3B => Precorrin 4. S-Adenosyl-L-methionine + Precorrin 3B <=> S-Adenosyl-L-homocysteine + Precorrin 4 (R05180, EC 2.1.1.131). Catalysed by precorrin-3B C17-methyltransferase / cobalt-factor III methyltransferase: A9K65_017735.
5. Precorrin 4 => Precorrin 5. S-Adenosyl-L-methionine + Precorrin 4 <=> S-Adenosyl-L-homocysteine + Precorrin 5 (R05181, EC 2.1.1.133). Catalysed by precorrin-4/cobalt-precorrin-4 C11-methyltransferase: A9K65_017715.
6. Precorrin 5 => Precorrin 6X. Precorrin 6X + Acetate + S-Adenosyl-L-homocysteine <=> Precorrin 5 + S-Adenosyl-L-methionine + H2O (R05219, EC 2.1.1.152). Catalysed by precorrin-6A synthase: A9K65_017445.
7. Precorrin 6X => Precorrin 6Y. Precorrin 6Y + NADP+ <=> Precorrin 6X + NADPH + H+ (R05150, EC 1.3.1.54). Catalysed by precorrin-6A/cobalt-precorrin-6A reductase: A9K65_017730.
8. Precorrin 6Y => Precorrin 8X. 2 S-Adenosyl-L-methionine + Precorrin 6Y <=> 2 S-Adenosyl-L-homocysteine + Precorrin 8X + CO2 (R05149, EC 2.1.1.132). Catalysed by precorrin-6B C5,15-methyltransferase / cobalt-precorrin-6B C5,C15-methyltransferase: A9K65_017725.
9. Precorrin 8X <=> Hydrogenobyrinate (R05177, EC 5.4.99.61). Catalysed by precorrin-8X/cobalt-precorrin-8 methylmutase: cobH (A9K65_017745).
10. Hydrogenobyrinate => Hydrogenobyrinate a,c diamide. Hydrogenobyrinate + 2 L-Glutamine + 2 ATP + 2 H2O <=> Hydrogenobyrinate a,c diamide + 2 Orthophosphate + 2 L-Glutamate + 2 ADP (R05224, EC 6.3.5.9). Catalysed by cobyrinic acid a,c-diamide synthase: A9K65_017705.
11. Hydrogenobyrinate a,c diamide => Cob(II)yrinate a,c diamide. Hydrogenobyrinate a,c diamide + Cobalt ion + ATP + H2O <=> Cob(II)yrinate a,c diamide + Orthophosphate + ADP + H+ (R05227, EC 6.6.1.2). Catalysed by cobaltochelatase CobN: A9K65_017755; cobaltochelatase CobS: A9K65_007760; cobaltochelatase CobT: A9K65_007770.

## Tetrahydrofolate biosynthesis, GTP => THF (module M00126, complete in this genome)
1. GTP => Formamidopyrimidine nucleoside triphosphate. GTP + H2O <=> Formamidopyrimidine nucleoside triphosphate (R00428, EC 3.5.4.16). Catalysed by GTP cyclohydrolase IA: A9K65_021075, A9K65_023350.
2. Formamidopyrimidine nucleoside triphosphate => 2,5-Diaminopyrimidine nucleoside triphosphate. Formamidopyrimidine nucleoside triphosphate + H2O <=> 2,5-Diaminopyrimidine nucleoside triphosphate + Formate (R05046, EC 3.5.4.16). Catalysed by GTP cyclohydrolase IA: A9K65_021075, A9K65_023350.
3. 2,5-Diaminopyrimidine nucleoside triphosphate <=> 2,5-Diamino-6-(5'-triphosphoryl-3',4'-trihydroxy-2'-oxopentyl)-amino-4-oxopyrimidine (R05048, EC 3.5.4.16). Catalysed by GTP cyclohydrolase IA: A9K65_021075, A9K65_023350.
4. 2,5-Diamino-6-(5'-triphosphoryl-3',4'-trihydroxy-2'-oxopentyl)-amino-4-oxopyrimidine => 7,8-Dihydroneopterin 3'-triphosphate. 7,8-Dihydroneopterin 3'-triphosphate + H2O <=> 2,5-Diamino-6-(5'-triphosphoryl-3',4'-trihydroxy-2'-oxopentyl)-amino-4-oxopyrimidine (R04639, EC 3.5.4.16). Catalysed by GTP cyclohydrolase IA: A9K65_021075, A9K65_023350.
5. 7,8-Dihydroneopterin 3'-triphosphate => Dihydroneopterin phosphate. Reaction R04638. No gene is listed for this step.
6. Dihydroneopterin phosphate => 7,8-Dihydroneopterin. Reaction R04621. No gene is listed for this step.
* Alternative to steps 5-6: 7,8-Dihydroneopterin 3'-triphosphate => 7,8-Dihydroneopterin. 7,8-Dihydroneopterin 3'-triphosphate + 3 H2O <=> 7,8-Dihydroneopterin + 3 Orthophosphate (R04620, EC 3.1.3.1). Catalysed by alkaline phosphatase D: A9K65_005910.
7. 7,8-Dihydroneopterin => 6-(Hydroxymethyl)-7,8-dihydropterin. 7,8-Dihydroneopterin <=> Glycolaldehyde + 6-(Hydroxymethyl)-7,8-dihydropterin (R03504, EC 4.1.2.25). Catalysed by 7,8-dihydroneopterin aldolase/epimerase/oxygenase: A9K65_022785.
8. 6-(Hydroxymethyl)-7,8-dihydropterin => 6-Hydroxymethyl-7,8-dihydropterin diphosphate. ATP + 6-(Hydroxymethyl)-7,8-dihydropterin <=> AMP + 6-Hydroxymethyl-7,8-dihydropterin diphosphate (R03503, EC 2.7.6.3). Catalysed by 2-amino-4-hydroxy-6-hydroxymethyldihydropteridine diphosphokinase: A9K65_022780.
9. From the product of step 7: 6-(Hydroxymethyl)-7,8-dihydropterin => Dihydropteroate. 6-(Hydroxymethyl)-7,8-dihydropterin + 4-Aminobenzoate <=> Dihydropteroate + H2O (R03066, EC 2.5.1.15). Catalysed by dihydropteroate synthase: A9K65_022790.
10. From the product of step 8: 6-Hydroxymethyl-7,8-dihydropterin diphosphate => Dihydropteroate. 6-Hydroxymethyl-7,8-dihydropterin diphosphate + 4-Aminobenzoate <=> Diphosphate + Dihydropteroate (R03067, EC 2.5.1.15). Catalysed by dihydropteroate synthase: A9K65_022790.
11. Dihydropteroate => Dihydrofolate. ATP + Dihydropteroate + L-Glutamate <=> ADP + Orthophosphate + Dihydrofolate (R02237, EC 6.3.2.12, 6.3.2.17). Catalysed by dihydrofolate synthase / folylpolyglutamate synthase: A9K65_002275.
12. Dihydrofolate <=> Tetrahydrofolate. Tetrahydrofolate + NAD+ <=> Dihydrofolate + NADH + H+ (R00936, EC 1.5.1.3). Catalysed by dihydrofolate reductase: A9K65_017460. Alternatively: Tetrahydrofolate + NADP+ <=> Dihydrofolate + NADPH + H+ (R00939, EC 1.5.1.3). Catalysed by dihydrofolate reductase: A9K65_017460.

## Pyrimidine ribonucleotide biosynthesis, UMP => UDP/UTP,CDP/CTP (module M00052, complete in this genome)
1. UMP <=> UDP. ATP + UMP <=> ADP + UDP (R00158, EC 2.7.4.22). Catalysed by uridylate kinase: A9K65_022195.
2. UDP <=> UTP. ATP + UDP <=> ADP + UTP (R00156, EC 2.7.4.6). Catalysed by nucleoside-diphosphate kinase: A9K65_025920.
3. UTP => CTP. ATP + UTP + Ammonia <=> ADP + Orthophosphate + CTP (R00571, EC 6.3.4.2). Catalysed by CTP synthase: A9K65_022060. Alternatively: ATP + UTP + L-Glutamine + H2O <=> ADP + Orthophosphate + CTP + L-Glutamate (R00573, EC 6.3.4.2). Catalysed by CTP synthase: A9K65_022060.
4. CTP <=> CDP. ATP + CDP <=> ADP + CTP (R00570, EC 2.7.4.6). Catalysed by nucleoside-diphosphate kinase: A9K65_025920.

## NAD biosynthesis, aspartate => quinolinate => NAD (module M00115, complete in this genome)
1. L-Aspartate => Iminoaspartate. L-Aspartate + Oxygen <=> Iminoaspartate + Hydrogen peroxide (R00481, EC 1.4.3.16). Catalysed by L-aspartate oxidase: A9K65_030270.
2. Iminoaspartate => Quinolinate. Quinolinate + 2 H2O + Orthophosphate <=> Iminoaspartate + Glycerone phosphate (R04292, EC 2.5.1.72). Catalysed by quinolinate synthase: A9K65_030265.
3. Quinolinate => Nicotinate D-ribonucleotide. Nicotinate D-ribonucleotide + Diphosphate + CO2 <=> Quinolinate + 5-Phospho-alpha-D-ribose 1-diphosphate (R03348, EC 2.4.2.19). Catalysed by nicotinate-nucleotide pyrophosphorylase (carboxylating): A9K65_030275.
4. Nicotinate D-ribonucleotide => Deamino-NAD+. ATP + Nicotinate D-ribonucleotide <=> Diphosphate + Deamino-NAD+ (R03005, EC 2.7.7.18). Catalysed by nicotinate-nucleotide adenylyltransferase: A9K65_006240.
5. Deamino-NAD+ => NAD+. ATP + Deamino-NAD+ + Ammonia <=> AMP + Diphosphate + NAD+ (R00189, EC 6.3.1.5). Catalysed by NAD+ synthase: A9K65_022900, A9K65_029360, A9K65_032540.

## Coenzyme A biosynthesis, pantothenate => CoA (module M00120, complete in this genome)
1. Pantothenate => D-4'-Phosphopantothenate. ATP + Pantothenate <=> ADP + D-4'-Phosphopantothenate (R03018, EC 2.7.1.33). Catalysed by type I pantothenate kinase: A9K65_002375.
2. D-4'-Phosphopantothenate => (R)-4'-Phosphopantothenoyl-L-cysteine. CTP + D-4'-Phosphopantothenate + L-Cysteine <=> CMP + Diphosphate + (R)-4'-Phosphopantothenoyl-L-cysteine (R04231, EC 6.3.2.5). Catalysed by phosphopantothenoylcysteine decarboxylase / phosphopantothenate---cysteine ligase: A9K65_009300.
3. (R)-4'-Phosphopantothenoyl-L-cysteine => Pantetheine 4'-phosphate. (R)-4'-Phosphopantothenoyl-L-cysteine <=> Pantetheine 4'-phosphate + CO2 (R03269, EC 4.1.1.36). Catalysed by phosphopantothenoylcysteine decarboxylase / phosphopantothenate---cysteine ligase: A9K65_009300.
4. Pantetheine 4'-phosphate => Dephospho-CoA. ATP + Pantetheine 4'-phosphate <=> Diphosphate + Dephospho-CoA (R03035, EC 2.7.7.3). Catalysed by pantetheine-phosphate adenylyltransferase: A9K65_022555.
5. Dephospho-CoA => CoA. ATP + Dephospho-CoA <=> ADP + CoA (R00130, EC 2.7.1.24). Catalysed by dephospho-CoA kinase: A9K65_004470.

## Biotin biosynthesis, pimeloyl-ACP/CoA => biotin (module M00123, complete in this genome)
1. Pimeloyl-[acyl-carrier protein] => 8-Amino-7-oxononanoate. Pimeloyl-[acyl-carrier protein] + L-Alanine <=> 8-Amino-7-oxononanoate + Acyl-carrier protein + CO2 (R10124, EC 2.3.1.47). Catalysed by 8-amino-7-oxononanoate synthase: A9K65_030285.
2. New starting compound: Pimeloyl-CoA => 8-Amino-7-oxononanoate. Pimeloyl-CoA + L-Alanine <=> 8-Amino-7-oxononanoate + CoA + CO2 (R03210, EC 2.3.1.47). Catalysed by 8-amino-7-oxononanoate synthase: A9K65_030285.
3. 8-Amino-7-oxononanoate => 7,8-Diaminononanoate. S-Adenosyl-L-methionine + 8-Amino-7-oxononanoate <=> S-Adenosyl-4-methylthio-2-oxobutanoate + 7,8-Diaminononanoate (R03231, EC 2.6.1.62). Catalysed by adenosylmethionine---8-amino-7-oxononanoate aminotransferase: A9K65_030295.
4. 7,8-Diaminononanoate => Dethiobiotin. ATP + 7,8-Diaminononanoate + CO2 <=> ADP + Orthophosphate + Dethiobiotin (R03182, EC 6.3.3.3). Catalysed by dethiobiotin synthetase: A9K65_030290.
5. Dethiobiotin => Biotin. Dethiobiotin + Sulfur donor + 2 S-Adenosyl-L-methionine + 2 e- + 2 H+ <=> Biotin + 2 L-Methionine + 2 5'-Deoxyadenosine (R01078, EC 2.8.1.6). Catalysed by biotin synthase: A9K65_030280.

## Molybdenum cofactor biosynthesis, GTP => molybdenum cofactor (module M00880, complete in this genome)
1. GTP => (8S)-3',8-Cyclo-7,8-dihydroguanosine 5'-triphosphate. GTP + S-Adenosyl-L-methionine + Reduced acceptor <=> (8S)-3',8-Cyclo-7,8-dihydroguanosine 5'-triphosphate + 5'-Deoxyadenosine + L-Methionine + Acceptor (R09394, EC 4.1.99.22). Catalysed by GTP 3',8-cyclase: A9K65_020630.
2. (8S)-3',8-Cyclo-7,8-dihydroguanosine 5'-triphosphate => Precursor Z. (8S)-3',8-Cyclo-7,8-dihydroguanosine 5'-triphosphate + H2O <=> Precursor Z + Diphosphate (R11372, EC 4.6.1.17). Catalysed by cyclic pyranopterin monophosphate synthase: A9K65_022095.
3. Precursor Z => Molybdopterin. Precursor Z + 2 Thiocarboxy-[sulfur-carrier protein] <=> Molybdopterin + 2 Sulfur-carrier protein (R09395, EC 2.8.1.12). Catalysed by molybdopterin synthase catalytic subunit: A9K65_025930.
4. Molybdopterin => Adenylated molybdopterin. ATP + Molybdopterin <=> Diphosphate + Adenylated molybdopterin (R09726, EC 2.7.7.75). Catalysed by molybdopterin adenylyltransferase: A9K65_027900.
5. Adenylated molybdopterin => Molybdoenzyme molybdenum cofactor. Adenylated molybdopterin + Molybdate <=> Molybdoenzyme molybdenum cofactor + AMP + H2O (R09735, EC 2.10.1.1). Catalysed by molybdopterin molybdotransferase: A9K65_021305, A9K65_021320, A9K65_021325, A9K65_022100.

## Adenine ribonucleotide biosynthesis, IMP => ADP,ATP (module M00049, complete in this genome)
1. IMP => N6-(1,2-Dicarboxyethyl)-AMP. GTP + IMP + L-Aspartate <=> GDP + Orthophosphate + N6-(1,2-Dicarboxyethyl)-AMP (R01135, EC 6.3.4.4). Catalysed by adenylosuccinate synthase: A9K65_006725.
2. N6-(1,2-Dicarboxyethyl)-AMP => AMP. N6-(1,2-Dicarboxyethyl)-AMP <=> Fumarate + AMP (R01083, EC 4.3.2.2). Catalysed by adenylosuccinate lyase: A9K65_024060.
3. AMP => ADP. ATP + AMP <=> 2 ADP (R00127, EC 2.7.4.3). Catalysed by adenylate kinase: A9K65_019630.
4. ADP => ATP. ATP + NDP <=> ADP + Nucleoside triphosphate (R00331, EC 2.7.4.6). Catalysed by nucleoside-diphosphate kinase: A9K65_025920.

## C1-unit interconversion, prokaryotes (module M00140, complete in this genome)
1. Tetrahydrofolate => 5,10-Methylenetetrahydrofolate. 5,10-Methylenetetrahydrofolate + Glycine + H2O <=> Tetrahydrofolate + L-Serine (R00945, EC 2.1.2.1). Catalysed by glycine hydroxymethyltransferase: glyA (A9K65_010655), glyA (A9K65_024730).
2. 5,10-Methylenetetrahydrofolate <=> 5,10-Methenyltetrahydrofolate. 5,10-Methylenetetrahydrofolate + NADP+ <=> 5,10-Methenyltetrahydrofolate + NADPH (R01220, EC 1.5.1.5). Catalysed by methylenetetrahydrofolate dehydrogenase (NADP+) / methenyltetrahydrofolate cyclohydrolase: A9K65_012590, A9K65_013215.
3. 5,10-Methenyltetrahydrofolate <=> 10-Formyltetrahydrofolate. 5,10-Methenyltetrahydrofolate + H2O <=> 10-Formyltetrahydrofolate + H+ (R01655, EC 3.5.4.9). Catalysed by methylenetetrahydrofolate dehydrogenase (NADP+) / methenyltetrahydrofolate cyclohydrolase: A9K65_012590, A9K65_013215.
4. 10-Formyltetrahydrofolate => Tetrahydrofolate. Tetrahydrofolate + Formate + ATP <=> ADP + Orthophosphate + 10-Formyltetrahydrofolate (R00943, EC 6.3.4.3). Catalysed by formate--tetrahydrofolate ligase: A9K65_011110.

## Lipoic acid biosynthesis, plants and bacteria, octanoyl-ACP => dihydrolipoyl-E2/H (module M00881, complete in this genome)
1. Octanoyl-[acp] => [Lipoyl-carrier protein E2]-N6-octanoyl-L-lysine. Octanoyl-[acp] + Lipoyl-carrier protein E2 <=> [Lipoyl-carrier protein E2]-N6-octanoyl-L-lysine + Acyl-carrier protein (R12427, EC 2.3.1.181). Catalysed by lipoyl(octanoyl) transferase: A9K65_017890.
2. [Lipoyl-carrier protein E2]-N6-octanoyl-L-lysine => Enzyme N6-(dihydrolipoyl)lysine. [Lipoyl-carrier protein E2]-N6-octanoyl-L-lysine + [Fe-S] cluster scaffold protein carrying a [4Fe-4S]2+ cluster + 2 S-Adenosyl-L-methionine + 2 Reduced [2Fe-2S] ferredoxin + 8 H+ <=> Enzyme N6-(dihydrolipoyl)lysine + [Fe-S] cluster scaffold protein + 2 Hydrogen sulfide + 4 Fe2+ + 2 L-Methionine + 2 5'-Deoxyadenosine + 2 Oxidized [2Fe-2S] ferredoxin (R12423, EC 2.8.1.8). Catalysed by lipoyl synthase: A9K65_019890.
3. From the substrate of step 1: Octanoyl-[acp] => [Glycine cleavage system H]-N6-octanoyl-L-lysine. Octanoyl-[acp] + Glycine cleavage system H <=> [Glycine cleavage system H]-N6-octanoyl-L-lysine + Acyl-carrier protein (R12428, EC 2.3.1.181). Catalysed by lipoyl(octanoyl) transferase: A9K65_017890.
4. [Glycine cleavage system H]-N6-octanoyl-L-lysine => Dihydrolipoylprotein. [Glycine cleavage system H]-N6-octanoyl-L-lysine + [Fe-S] cluster scaffold protein carrying a [4Fe-4S]2+ cluster + 2 S-Adenosyl-L-methionine + 2 Reduced [2Fe-2S] ferredoxin + 8 H+ <=> Dihydrolipoylprotein + [Fe-S] cluster scaffold protein + 2 Hydrogen sulfide + 4 Fe2+ + 2 L-Methionine + 2 5'-Deoxyadenosine + 2 Oxidized [2Fe-2S] ferredoxin (R12424, EC 2.8.1.8). Catalysed by lipoyl synthase: A9K65_019890.

## Glutathione biosynthesis, glutamate => glutathione (module M00118, complete in this genome)
1. L-Glutamate => gamma-L-Glutamyl-L-cysteine. ATP + L-Glutamate + L-Cysteine <=> ADP + Orthophosphate + gamma-L-Glutamyl-L-cysteine (R00894, EC 6.3.2.2). Catalysed by glutamate---cysteine ligase: A9K65_013150.
2. gamma-L-Glutamyl-L-cysteine => Glutathione. ATP + gamma-L-Glutamyl-L-cysteine + Glycine <=> ADP + Orthophosphate + Glutathione (R00497, EC 6.3.2.3). Catalysed by glutathione synthase: A9K65_003705.

## Cobalamin biosynthesis, anaerobic, uroporphyrinogen III => sirohydrochlorin => cobyrinate a,c-diamide (module M00924, partly present)
1. Uroporphyrinogen III => Precorrin 2. Reaction R03194 (A9K65_009000, A9K65_017710), as in step 1 of module M00925.
2. Precorrin 2 => Sirohydrochlorin. Precorrin 2 + NAD+ <=> Sirohydrochlorin + NADH + H+ (R03947, EC 1.3.1.76). Catalysed by uroporphyrin-III C-methyltransferase / precorrin-2 dehydrogenase / sirohydrochlorin ferrochelatase: A9K65_009000.
3. Sirohydrochlorin => Cobalt-sirohydrochlorin. Reaction R05807. No gene is listed for this step.
4. Cobalt-sirohydrochlorin => Cobalt-factor III. Cobalt-sirohydrochlorin + S-Adenosyl-L-methionine <=> Cobalt-factor III + S-Adenosyl-L-homocysteine (R05808, EC 2.1.1.151). Catalysed by precorrin-2/cobalt-factor-2 C20-methyltransferase: A9K65_017740.
5. Cobalt-factor III => Cobalt-precorrin 4. S-Adenosyl-L-methionine + Cobalt-factor III + Reduced acceptor <=> S-Adenosyl-L-homocysteine + Cobalt-precorrin 4 + Acceptor (R11580, EC 2.1.1.272). Catalysed by precorrin-3B C17-methyltransferase / cobalt-factor III methyltransferase: A9K65_017735.
6. Cobalt-precorrin 4 => Cobalt-precorrin 5A. Cobalt-precorrin 4 + S-Adenosyl-L-methionine <=> Cobalt-precorrin 5A + S-Adenosyl-L-homocysteine (R05810, EC 2.1.1.271). Catalysed by precorrin-4/cobalt-precorrin-4 C11-methyltransferase: A9K65_017715.
7. Cobalt-precorrin 5A => Cobalt-precorrin 5B. Cobalt-precorrin 5A + H2O <=> Cobalt-precorrin 5B + Acetaldehyde (R07772, EC 3.7.1.12). Catalysed by cobalt-precorrin 5A hydrolase: A9K65_017720.
8. Cobalt-precorrin 5B => Cobalt-precorrin 6. Reaction R07773. No gene is listed for this step.
9. Cobalt-precorrin 6 => Cobalt-dihydro-precorrin 6. Cobalt-precorrin 6 + NADH + H+ <=> Cobalt-dihydro-precorrin 6 + NAD+ (R05812, EC 1.3.1.106). Catalysed by precorrin-6A/cobalt-precorrin-6A reductase: A9K65_017730.
10. Cobalt-dihydro-precorrin 6 => Cobalt-precorrin 7. Cobalt-dihydro-precorrin 6 + S-Adenosyl-L-methionine <=> Cobalt-precorrin 7 + S-Adenosyl-L-homocysteine + CO2 (R07774, EC 2.1.1.196). Catalysed by precorrin-6B C5,15-methyltransferase / cobalt-precorrin-6B C5,C15-methyltransferase: A9K65_017725.
11. Cobalt-precorrin 7 => Cobalt-precorrin 8. Cobalt-precorrin 7 + S-Adenosyl-L-methionine <=> Cobalt-precorrin 8 + S-Adenosyl-L-homocysteine (R07775, EC 2.1.1.289). Catalysed by precorrin-6B C5,15-methyltransferase / cobalt-precorrin-6B C5,C15-methyltransferase: A9K65_017725.
12. Cobalt-precorrin 8 <=> Cobyrinate (R05814, EC 5.4.99.60). Catalysed by precorrin-8X/cobalt-precorrin-8 methylmutase: cobH.
13. Cobyrinate => Cob(II)yrinate a,c diamide. Cobyrinate + 2 L-Glutamine + 2 ATP + 2 H2O <=> Cob(II)yrinate a,c diamide + 2 L-Glutamate + 2 ADP + 2 Orthophosphate (R05815, EC 6.3.5.11). Catalysed by cobyrinic acid a,c-diamide synthase: A9K65_017705.

## Heme biosynthesis, plants and bacteria, glutamate => heme (module M00121, partly present)
1. L-Glutamate => L-Glutamyl-tRNA(Glu). tRNA(Glu) + L-Glutamate + ATP <=> L-Glutamyl-tRNA(Glu) + Diphosphate + AMP (R05578, EC 6.1.1.17). Catalysed by glutamyl-tRNA synthetase: A9K65_022135, A9K65_022880.
2. L-Glutamyl-tRNA(Glu) => (S)-4-Amino-5-oxopentanoate. Reaction R04109. No gene is listed for this step.
3. (S)-4-Amino-5-oxopentanoate => 5-Aminolevulinate. 5-Aminolevulinate <=> (S)-4-Amino-5-oxopentanoate (R02272, EC 5.4.3.8). Catalysed by glutamate-1-semialdehyde 2,1-aminomutase: A9K65_001295, A9K65_001795.
4. 5-Aminolevulinate => Porphobilinogen. 2 5-Aminolevulinate <=> Porphobilinogen + 2 H2O (R00036, EC 4.2.1.24). Catalysed by porphobilinogen synthase: A9K65_024765.
5. Porphobilinogen => Hydroxymethylbilane. 4 Porphobilinogen + H2O <=> Hydroxymethylbilane + 4 Ammonia (R00084, EC 2.5.1.61). Catalysed by hydroxymethylbilane synthase: A9K65_005425.
6. Hydroxymethylbilane => Uroporphyrinogen III. Hydroxymethylbilane <=> Uroporphyrinogen III + H2O (R03165, EC 4.2.1.75). Catalysed by uroporphyrinogen-III synthase: A9K65_005430.
7. Uroporphyrinogen III => Coproporphyrinogen III. Uroporphyrinogen III <=> Coproporphyrinogen III + 4 CO2 (R03197, EC 4.1.1.37). Catalysed by uroporphyrinogen decarboxylase: A9K65_004495.
8. Coproporphyrinogen III => Protoporphyrinogen IX. Coproporphyrinogen III + Oxygen <=> Protoporphyrinogen IX + 2 CO2 + 2 H2O (R03220, EC 1.3.3.3). Catalysed by coproporphyrinogen III oxidase: A9K65_011240. Alternatively: Coproporphyrinogen III + 2 S-Adenosyl-L-methionine <=> Protoporphyrinogen IX + 2 CO2 + 2 L-Methionine + 2 5'-Deoxyadenosine (R06895, EC 1.3.98.3). Catalysed by oxygen-independent coproporphyrinogen III oxidase: A9K65_029970, A9K65_030675.
9. Protoporphyrinogen IX => Protoporphyrin. Protoporphyrinogen IX + 3 Acceptor <=> Protoporphyrin + 3 Reduced acceptor (R12605, EC 1.3.99.-). Catalysed by protoporphyrinogen IX oxidase: A9K65_004500.
10. Protoporphyrin => Heme. Protoporphyrin + Fe2+ <=> Heme + 2 H+ (R00310, EC 4.98.1.1). Catalysed by protoporphyrin/coproporphyrin ferrochelatase: A9K65_009860.

## Cobalamin biosynthesis, cobyrinate a,c-diamide => cobalamin (module M00122, partly present)
1. Cob(II)yrinate a,c diamide => Adenosyl cobyrinate a,c diamide. 2 ATP + 2 Cob(II)yrinate a,c diamide + [Reduced NADPH---hemoprotein reductase] <=> 2 Triphosphate + 2 Adenosyl cobyrinate a,c diamide + [Oxidized NADPH---hemoprotein reductase] (R12184, EC 2.5.1.17). Catalysed by cob(I)alamin adenosyltransferase: A9K65_008065; cob(I)alamin adenosyltransferase: A9K65_017940.
2. Adenosyl cobyrinate a,c diamide => Adenosyl cobyrinate hexaamide. Adenosyl cobyrinate a,c diamide + 4 L-Glutamine + 4 ATP + 4 H2O <=> Adenosyl cobyrinate hexaamide + 4 L-Glutamate + 4 Orthophosphate + 4 ADP (R05225, EC 6.3.5.10). Catalysed by adenosylcobyric acid synthase: A9K65_018395.
3. Adenosyl cobyrinate hexaamide => Adenosyl cobinamide. ATP + Adenosyl cobyrinate hexaamide + (R)-1-Aminopropan-2-ol <=> ADP + Orthophosphate + Adenosyl cobinamide (R07302, EC 6.3.1.10). Catalysed by cobalamin biosynthesis protein CobC: A9K65_017950; adenosylcobinamide-phosphate synthase: A9K65_017945.
4. Adenosyl cobinamide => Adenosyl cobinamide phosphate. Adenosyl cobinamide + ATP <=> Adenosyl cobinamide phosphate + ADP (R05221, EC 2.7.1.156). Catalysed by adenosylcobinamide kinase / adenosylcobinamide-phosphate guanylyltransferase: A9K65_017935. Alternatively: Adenosyl cobinamide + GTP <=> Adenosyl cobinamide phosphate + GDP (R06558, EC 2.7.1.156). Catalysed by adenosylcobinamide kinase / adenosylcobinamide-phosphate guanylyltransferase: A9K65_017935.
* Alternative to steps 3-4: Adenosyl cobyrinate hexaamide => Adenosyl cobinamide phosphate. Adenosyl cobyrinate hexaamide + D-1-Aminopropan-2-ol O-phosphate + ATP <=> Adenosyl cobinamide phosphate + ADP + Orthophosphate (R06529, EC 6.3.1.10). Catalysed by cobalamin biosynthesis protein CobC: A9K65_017950; adenosylcobinamide-phosphate synthase: A9K65_017945.
5. Adenosyl cobinamide phosphate => Adenosine-GDP-cobinamide. Adenosyl cobinamide phosphate + GTP <=> Adenosine-GDP-cobinamide + Diphosphate (R05222, EC 2.7.7.62). Catalysed by adenosylcobinamide kinase / adenosylcobinamide-phosphate guanylyltransferase: A9K65_017935.
6. New starting compound: Dimethylbenzimidazole => N1-(5-Phospho-alpha-D-ribosyl)-5,6-dimethylbenzimidazole. Nicotinate D-ribonucleotide + Dimethylbenzimidazole <=> Nicotinate + N1-(5-Phospho-alpha-D-ribosyl)-5,6-dimethylbenzimidazole + H+ (R04148, EC 2.4.2.21). Catalysed by nicotinate-nucleotide--dimethylbenzimidazole phosphoribosyltransferase: A9K65_017695, A9K65_020720.
7. N1-(5-Phospho-alpha-D-ribosyl)-5,6-dimethylbenzimidazole => alpha-Ribazole. Reaction R04594. No gene is listed for this step.
